YL44 (AGStecher/OMM12-Resource): TCA cycle VI (Helicobacter)
Organism: Akkermansia muciniphila
27 reactions and 7 genes.

- O2 + L-Malate → H2O2 + Oxaloacetate in the cytosol. (S)-Malate:oxygen oxidoreductase (EC 1.1.5.4, 1.1.3.3), no gene assigned.
- H2O + Acetyl-CoA + Oxaloacetate → H+ + CoA + Citrate in the cytosol. acetyl-CoA:oxaloacetate C-acetyltransferase (thioester-hydrolysing) (EC 2.3.3.3, 2.3.3.16, 2.3.3.1, 4.1.3.7), encoded by QQR33648_1.
- Citrate ⇌ Isocitrate in the cytosol. citrate hydroxymutase (EC 4.2.1.3, 4.2.1.4), encoded by QQR33057_1.
- NADP + Isocitrate → CO2 + 2-Oxoglutarate + NADPH in the cytosol. Isocitrate:NADP+ oxidoreductase (decarboxylating) (EC 1.1.1.42), encoded by QQR33970_1.
- H+ + CO2 + Succinyl-CoA + 2 Reducedferredoxin ⇌ 2-Oxoglutarate + CoA + 2 Oxidizedferredoxin in the cytosol. 2-oxoglutarate synthase (EC 1.2.7.3, 1.2.7.9), no gene assigned.
- NADP + Isocitrate ⇌ H+ + NADPH + Oxalosuccinate in the cytosol. Isocitrate:NADP+ oxidoreductase (decarboxylating) (EC 1.1.1.42), encoded by QQR33970_1.
- H+ + Oxalosuccinate → CO2 + 2-Oxoglutarate in the cytosol. oxalosuccinate carboxy-lyase (2-oxoglutarate-forming) (EC 1.1.1.42), encoded by QQR33970_1.
- NADP + D-threo-Isocitric acid ⇌ H+ + NADPH + Oxalosuccinate in the cytosol. Isocitrate:NADP+ oxidoreductase (EC 1.1.1.42), encoded by QQR33970_1.
- NADP + D-erythro-Isocitric acid ⇌ H+ + NADPH + Oxalosuccinate in the cytosol. Isocitrate:NADP+ oxidoreductase (EC 1.1.1.42), encoded by QQR33970_1.
- Isocitrate ⇌ H2O + cis-Aconitate in the cytosol. isocitrate hydro-lyase (cis-aconitate-forming) (EC 4.2.1.3, 4.2.1.4), encoded by QQR33057_1.
- Citrate ⇌ H2O + cis-Aconitate in the cytosol. citrate hydro-lyase (cis-aconitate-forming) (EC 4.2.1.3, 4.2.1.4), encoded by QQR33057_1.
- D-threo-Isocitric acid ⇌ H2O + cis-Aconitate in the cytosol. isocitrate hydro-lyase (cis-aconitate-forming) (EC 4.2.1.3, 4.2.1.4), encoded by QQR33057_1.
- D-erythro-Isocitric acid ⇌ H2O + cis-Aconitate in the cytosol. isocitrate hydro-lyase (cis-aconitate-forming) (EC 4.2.1.3, 4.2.1.4), encoded by QQR33057_1.
- Citrate ⇌ D-threo-Isocitric acid in the cytosol. citrate hydroxymutase (EC 4.2.1.3, 4.2.1.4), encoded by QQR33057_1.
- NADP + D-threo-Isocitric acid → CO2 + 2-Oxoglutarate + NADPH in the cytosol. Isocitrate:NADP+ oxidoreductase (decarboxylating) (EC 1.1.1.42), encoded by QQR33970_1.
- Citrate ⇌ D-erythro-Isocitric acid in the cytosol. citrate hydroxymutase (EC 4.2.1.3, 4.2.1.4), encoded by QQR33057_1.
- NADP + D-erythro-Isocitric acid → CO2 + 2-Oxoglutarate + NADPH in the cytosol. Isocitrate:NADP+ oxidoreductase (decarboxylating) (EC 1.1.1.42), encoded by QQR33970_1.
- L-Malate ⇌ H2O + Fumarate in the cytosol. (S)-malate hydro-lyase (fumarate-forming) (EC 4.2.1.2), encoded by QQR34226_1.
- Fumarate + Menaquinol 8 → Succinate + Menaquinone 8 in the cytosol. fumarate reductase (EC 1.3.5.1), encoded by QQR33131_1 and (QQR33218_1 or QQR34392_1).
- Succinate + Ubiquinone-8 → Fumarate + Ubiquinol-8 in the cytosol. fumarate reductase complex (i.e. FRD, involved in anaerobic respiration, repressed in aerobic respiration) (EC 1.3.5.1), encoded by QQR33218_1 or QQR34392_1.
- Fumarate + 2-Demethylmenaquinol 8 → Succinate + 2-Demethylmenaquinone 8 in the cytosol. fumarate reductase (EC 1.3.5.1), encoded by QQR33131_1 and (QQR33218_1 or QQR34392_1).
- Succinate + Ubiquinone-6 → Fumarate + Ubiquinol-6 in the cytosol. Succinic dehydrogenase (EC 1.3.5.1), encoded by QQR33218_1 or QQR34392_1.
- Fumarate [cytosol] + mql7 [extracellular space] ⇌ Succinate [cytosol] + Menaquinone 7 [extracellular space]. succinate dehydrogenase (menaquinol 7:0 proton) (EC 1.3.5.1), encoded by QQR33131_1 and (QQR33218_1 or QQR34392_1).
- Fumarate [cytosol] + methymenaquinol 7 [extracellular space] → Succinate [cytosol] + methylmenaquinone 7 [extracellular space]. succinate dehydrogenase (methylmenaquinol 7: 0proton) (EC 1.3.5.1), encoded by QQR33131_1 and (QQR33218_1 or QQR34392_1).
- L-Malate + Menaquinone 8 → Oxaloacetate + Menaquinol 8 in the cytosol. Malate dehydrogenase (menaquinone 8 as acceptor) (EC 1.1.5.4, 1.1.3.3), no gene assigned.
- L-Malate + Ubiquinone-8 → Oxaloacetate + Ubiquinol-8 in the cytosol. FAD-dependent malate dehydrogenase (EC 1.1.5.4, 1.1.3.3), no gene assigned.
- L-Malate + Menaquinone6 → Oxaloacetate + Menaquinol6 in the cytosol. MDH4 (EC 1.1.5.4, 1.1.3.3), no gene assigned.